Fatty Acid Degradation in Lactobacillus sp. UMNPBX18
Subsystem of Lactobacillus sp. UMNPBX18 (Tjmoutinho/Lactobacillus), a genome-scale metabolic model of Lactobacillus sp. UMNPBX18. It holds 3 reactions and 5 genes.
The model file names no subsystems; reactions are grouped by the subsystem or pathway that their identifiers have in BiGG, VMH, KEGG or MetaCyc, so a group may be only a fragment of its pathway.

reaction | equation | compartment | EC | gene rule | PMID
(S)-3-Hydroxybutanoyl-CoA:NAD+ oxidoreductase | NAD + (S)-3-Hydroxybutyryl-CoA ⇌ NADH + H+ + Acetoacetyl-CoA | cytosol | 1.1.1.211, 1.1.1.35 | 2042029_._3_._peg_._1606 or 2042029_._3_._peg_._1606 | -
Acetyl-CoA:acetyl-CoA C-acetyltransferase | 2 Acetyl-CoA ⇌ CoA + Acetoacetyl-CoA | cytosol | 2.3.1.9 | 2042029_._3_._peg_._2063 or 2042029_._3_._peg_._2063 | -
primary_alcohol:NAD+ oxidoreductase | NAD + 1-Alcohol ⇌ NADH + H+ + RCHO | cytosol | 1.1.1.1, 1.1.1.71 | 2042029_._3_._peg_._1335 or 2042029_._3_._peg_._2217 or 2042029_._3_._peg_._513 | -